One subsystem of Generated by homology with MetaCyc database (JunGeng/Microbiota-D3), a genome-scale metabolic model of an organism or community that the file does not name: 3 reactions and 1 gene.

1. uroporphyrinogen-III C-methyltransferase;uroporphyrin-III (C2)-methyltransferase;S-adenosyl-L-methionine:uroporphyrinogen-III C-methyltransferase;uroporphyrinogen-III (C2)-methyltransferase
   S-Adenosyl-L-methionine + uroporphyrinogen-III -> S-adenosyl-L-homocysteine + precorrin-1 + H+  (system)
   Genes: WP_044930608.1

2. uroporphyrinogen-III (C7)-methyltransferase;uroporphyrin-III (C7)-methyltransferase;precorrin-1 C-methyltransferase;S-adenosyl-L-methionine:precorrin-1 C-methyltransferase
   precorrin-1 + S-Adenosyl-L-methionine -> S-adenosyl-L-homocysteine + precorrin-2  (system)
   Genes: WP_044930608.1

3. precorrin-2 dehydrogenase, EC 1.3.1.76
   precorrin-2 + NAD+ -> NADH + 2 H+ + sirohydrochlorin  (system)
   Genes: WP_044930608.1

Subsystem: factor 430 biosynthesis